# Biosynthesis of amino acids - Pseudomonas anuradhapurensis
KEGG pathway panh01230
Organism: Pseudomonas anuradhapurensis (Prokaryotes > Bacteria > other Gammaproteobacteria > Pseudomonas)
Genes are placed on KEGG's reference pathway by orthology. The organism may not use every step.
Class: Pathway map

## Valine/isoleucine biosynthesis, pyruvate => valine / 2-oxobutanoate => isoleucine (module M00019, complete in this genome)
Step 1: Pyruvate => (S)-2-Acetolactate. (S)-2-Acetolactate + CO2 <=> 2 Pyruvate (R00226, EC 2.2.1.6). Catalysed by acetolactate synthase I/II/III large subunit: HU763_012710, HU763_018740, HU763_019600, HU763_020910; acetolactate synthase I/III small subunit: ilvN (HU763_020905).
Step 2: (S)-2-Acetolactate <=> 3-Hydroxy-3-methyl-2-oxobutanoic acid (R05071, EC 1.1.1.86). Catalysed by ketol-acid reductoisomerase: ilvC (HU763_020900).
Step 3: 3-Hydroxy-3-methyl-2-oxobutanoic acid => (R)-2,3-Dihydroxy-3-methylbutanoate. (R)-2,3-Dihydroxy-3-methylbutanoate + NADP+ <=> 3-Hydroxy-3-methyl-2-oxobutanoic acid + NADPH + H+ (R04440, EC 1.1.1.86). Catalysed by ketol-acid reductoisomerase: ilvC.
* Alternative to steps 2-3: (S)-2-Acetolactate => (R)-2,3-Dihydroxy-3-methylbutanoate. (R)-2,3-Dihydroxy-3-methylbutanoate + NADP+ <=> (S)-2-Acetolactate + NADPH + H+ (R04439, EC 1.1.1.86). Catalysed by ketol-acid reductoisomerase: ilvC.
Step 4: (R)-2,3-Dihydroxy-3-methylbutanoate => 3-Methyl-2-oxobutanoic acid. (R)-2,3-Dihydroxy-3-methylbutanoate <=> 3-Methyl-2-oxobutanoic acid + H2O (R04441, EC 4.2.1.9). Catalysed by dihydroxy-acid dehydratase: ilvD (HU763_023175).
Step 5: 3-Methyl-2-oxobutanoic acid <=> L-Valine. L-Valine + 2-Oxoglutarate <=> 3-Methyl-2-oxobutanoic acid + L-Glutamate (R01214, EC 2.6.1.42). Catalysed by branched-chain amino acid aminotransferase: HU763_013130.
Step 6: New starting compound: 2-Oxobutanoate => (S)-2-Aceto-2-hydroxybutanoate. Pyruvate + 2-Oxobutanoate <=> (S)-2-Aceto-2-hydroxybutanoate + CO2 (R08648, EC 2.2.1.6). Catalysed by acetolactate synthase I/II/III large subunit: HU763_012710, HU763_018740, HU763_019600, HU763_020910; acetolactate synthase I/III small subunit: ilvN.
Step 7: (S)-2-Aceto-2-hydroxybutanoate <=> (R)-3-Hydroxy-3-methyl-2-oxopentanoate (R05069, EC 1.1.1.86). Catalysed by ketol-acid reductoisomerase: ilvC.
Step 8: (R)-3-Hydroxy-3-methyl-2-oxopentanoate => (R)-2,3-Dihydroxy-3-methylpentanoate. (R)-2,3-Dihydroxy-3-methylpentanoate + NADP+ <=> (R)-3-Hydroxy-3-methyl-2-oxopentanoate + NADPH + H+ (R05068, EC 1.1.1.86). Catalysed by ketol-acid reductoisomerase: ilvC.
Step 9: (R)-2,3-Dihydroxy-3-methylpentanoate => (S)-3-Methyl-2-oxopentanoic acid. (R)-2,3-Dihydroxy-3-methylpentanoate <=> (S)-3-Methyl-2-oxopentanoic acid + H2O (R05070, EC 4.2.1.9). Catalysed by dihydroxy-acid dehydratase: ilvD.
Step 10: (S)-3-Methyl-2-oxopentanoic acid <=> L-Isoleucine. L-Isoleucine + 2-Oxoglutarate <=> (S)-3-Methyl-2-oxopentanoic acid + L-Glutamate (R02199, EC 2.6.1.42). Catalysed by branched-chain amino acid aminotransferase: HU763_013130.

## Lysine biosynthesis, succinyl-DAP pathway, aspartate => lysine (module M00016, complete in this genome)
Step 1: L-Aspartate => 4-Phospho-L-aspartate. ATP + L-Aspartate <=> ADP + 4-Phospho-L-aspartate (R00480, EC 2.7.2.4). Catalysed by aspartate kinase: HU763_017320.
Step 2: 4-Phospho-L-aspartate => L-Aspartate 4-semialdehyde. L-Aspartate 4-semialdehyde + Orthophosphate + NADP+ <=> 4-Phospho-L-aspartate + NADPH + H+ (R02291, EC 1.2.1.11). Catalysed by aspartate-semialdehyde dehydrogenase: asd (HU763_007885).
Step 3: L-Aspartate 4-semialdehyde => (2S,4S)-4-Hydroxy-2,3,4,5-tetrahydrodipicolinate. L-Aspartate 4-semialdehyde + Pyruvate <=> (2S,4S)-4-Hydroxy-2,3,4,5-tetrahydrodipicolinate + H2O (R10147, EC 4.3.3.7). Catalysed by 4-hydroxy-tetrahydrodipicolinate synthase: HU763_008265, dapA (HU763_012635), dapA (HU763_018110).
Step 4: (2S,4S)-4-Hydroxy-2,3,4,5-tetrahydrodipicolinate => 2,3,4,5-Tetrahydrodipicolinate. 2,3,4,5-Tetrahydrodipicolinate + NAD+ + H2O <=> (2S,4S)-4-Hydroxy-2,3,4,5-tetrahydrodipicolinate + NADH + H+ (R04198, EC 1.17.1.8). Catalysed by 4-hydroxy-tetrahydrodipicolinate reductase: dapB (HU763_021140). Alternatively: 2,3,4,5-Tetrahydrodipicolinate + NADP+ + H2O <=> (2S,4S)-4-Hydroxy-2,3,4,5-tetrahydrodipicolinate + NADPH + H+ (R04199, EC 1.17.1.8). Catalysed by 4-hydroxy-tetrahydrodipicolinate reductase: dapB.
Step 5: 2,3,4,5-Tetrahydrodipicolinate => N-Succinyl-2-L-amino-6-oxoheptanedioate. Succinyl-CoA + 2,3,4,5-Tetrahydrodipicolinate + H2O <=> CoA + N-Succinyl-2-L-amino-6-oxoheptanedioate (R04365, EC 2.3.1.117). Catalysed by 2,3,4,5-tetrahydropyridine-2,6-dicarboxylate N-succinyltransferase: dapD (HU763_005800).
Step 6: N-Succinyl-2-L-amino-6-oxoheptanedioate => N-Succinyl-LL-2,6-diaminoheptanedioate. N-Succinyl-LL-2,6-diaminoheptanedioate + 2-Oxoglutarate <=> N-Succinyl-2-L-amino-6-oxoheptanedioate + L-Glutamate (R04475, EC 2.6.1.17). Catalysed by acetylornithine/N-succinyldiaminopimelate aminotransferase: HU763_001730; N-succinyldiaminopimelate aminotransferase: dapC (HU763_005815).
Step 7: N-Succinyl-LL-2,6-diaminoheptanedioate => LL-2,6-Diaminoheptanedioate. N-Succinyl-LL-2,6-diaminoheptanedioate + H2O <=> Succinate + LL-2,6-Diaminoheptanedioate (R02734, EC 3.5.1.18). Catalysed by succinyl-diaminopimelate desuccinylase: dapE (HU763_005775).
Step 8: LL-2,6-Diaminoheptanedioate <=> meso-2,6-Diaminoheptanedioate (R02735, EC 5.1.1.7). Catalysed by diaminopimelate epimerase: dapF (HU763_013890), dapF (HU763_023710).
Step 9: meso-2,6-Diaminoheptanedioate => L-Lysine. meso-2,6-Diaminoheptanedioate <=> L-Lysine + CO2 (R00451, EC 4.1.1.20). Catalysed by diaminopimelate decarboxylase: lysA (HU763_008370), lysA (HU763_023705).

## Histidine biosynthesis, PRPP => histidine (module M00026, complete in this genome)
Step 1: 5-Phospho-alpha-D-ribose 1-diphosphate => 1-(5-Phospho-D-ribosyl)-ATP. 1-(5-Phospho-D-ribosyl)-ATP + Diphosphate <=> ATP + 5-Phospho-alpha-D-ribose 1-diphosphate (R01071, EC 2.4.2.17). Catalysed by ATP phosphoribosyltransferase: HU763_004870; ATP phosphoribosyltransferase regulatory subunit: HU763_021900.
Step 2: 1-(5-Phospho-D-ribosyl)-ATP => Phosphoribosyl-AMP. 1-(5-Phospho-D-ribosyl)-ATP + H2O <=> Phosphoribosyl-AMP + Diphosphate (R04035, EC 3.6.1.31). Catalysed by phosphoribosyl-ATP pyrophosphohydrolase: HU763_022495.
Step 3: Phosphoribosyl-AMP => 5-(5-Phospho-D-ribosylaminoformimino)-1-(5-phosphoribosyl)-imidazole-4-carboxamide. Phosphoribosyl-AMP + H2O <=> 5-(5-Phospho-D-ribosylaminoformimino)-1-(5-phosphoribosyl)-imidazole-4-carboxamide (R04037, EC 3.5.4.19). Catalysed by phosphoribosyl-AMP cyclohydrolase: hisI (HU763_022490).
Step 4: 5-(5-Phospho-D-ribosylaminoformimino)-1-(5-phosphoribosyl)-imidazole-4-carboxamide <=> N-(5'-Phospho-D-1'-ribulosylformimino)-5-amino-1-(5''-phospho-D-ribosyl)-4-imidazolecarboxamide (R04640, EC 5.3.1.16). Catalysed by phosphoribosylformimino-5-aminoimidazole carboxamide ribotide isomerase: hisA (HU763_001355).
Step 5: N-(5'-Phospho-D-1'-ribulosylformimino)-5-amino-1-(5''-phospho-D-ribosyl)-4-imidazolecarboxamide => D-erythro-1-(Imidazol-4-yl)glycerol 3-phosphate. N-(5'-Phospho-D-1'-ribulosylformimino)-5-amino-1-(5''-phospho-D-ribosyl)-4-imidazolecarboxamide + L-Glutamine <=> D-erythro-1-(Imidazol-4-yl)glycerol 3-phosphate + 1-(5'-Phosphoribosyl)-5-amino-4-imidazolecarboxamide + L-Glutamate (R04558, EC 4.3.2.10). Catalysed by imidazole glycerol-phosphate synthase subunit HisF: hisF (HU763_001360); imidazole glycerol-phosphate synthase subunit HisH: hisH (HU763_001345).
Step 6: D-erythro-1-(Imidazol-4-yl)glycerol 3-phosphate => 3-(Imidazol-4-yl)-2-oxopropyl phosphate. D-erythro-1-(Imidazol-4-yl)glycerol 3-phosphate <=> 3-(Imidazol-4-yl)-2-oxopropyl phosphate + H2O (R03457, EC 4.2.1.19). Catalysed by imidazoleglycerol-phosphate dehydratase: hisB (HU763_001340).
Step 7: 3-(Imidazol-4-yl)-2-oxopropyl phosphate => L-Histidinol phosphate. L-Histidinol phosphate + 2-Oxoglutarate <=> 3-(Imidazol-4-yl)-2-oxopropyl phosphate + L-Glutamate (R03243, EC 2.6.1.9). Catalysed by histidinol-phosphate aminotransferase: hisC (HU763_004880).
Step 8: L-Histidinol phosphate => L-Histidinol. L-Histidinol phosphate + H2O <=> L-Histidinol + Orthophosphate (R03013, EC 3.1.3.15). Catalysed by histidinol-phosphatase: hisN (HU763_012260).
Step 9: L-Histidinol => L-Histidinal. L-Histidinol + NAD+ <=> L-Histidinal + NADH + H+ (R03012, EC 1.1.1.23). Catalysed by histidinol dehydrogenase: hisD (HU763_004875).
Step 10: L-Histidinal => L-Histidine. L-Histidinal + H2O + NAD+ <=> L-Histidine + NADH + H+ (R01163, EC 1.1.1.23). Catalysed by histidinol dehydrogenase: hisD.

## Shikimate pathway, phosphoenolpyruvate + erythrose-4P => chorismate (module M00022, complete in this genome)
Step 1: Phosphoenolpyruvate + D-Erythrose 4-phosphate => 2-Dehydro-3-deoxy-D-arabino-heptonate 7-phosphate. Phosphoenolpyruvate + D-Erythrose 4-phosphate + H2O <=> 2-Dehydro-3-deoxy-D-arabino-heptonate 7-phosphate + Orthophosphate (R01826, EC 2.5.1.54). Catalysed by 3-deoxy-7-phosphoheptulonate synthase: HU763_007480, HU763_009525, HU763_012010, HU763_022850.
Step 2: 2-Dehydro-3-deoxy-D-arabino-heptonate 7-phosphate => 3-Dehydroquinate. 2-Dehydro-3-deoxy-D-arabino-heptonate 7-phosphate <=> 3-Dehydroquinate + Orthophosphate (R03083, EC 4.2.3.4). Catalysed by 3-dehydroquinate synthase: aroB (HU763_022915).
Step 3: 3-Dehydroquinate => 3-Dehydroshikimate. 3-Dehydroquinate <=> 3-Dehydroshikimate + H2O (R03084, EC 4.2.1.10). Catalysed by 3-dehydroquinate dehydratase II: aroQ (HU763_002955), aroQ (HU763_009960).
Step 4: 3-Dehydroshikimate => Shikimate. Shikimate + NADP+ <=> 3-Dehydroshikimate + NADPH + H+ (R02413, EC 1.1.1.25). Catalysed by shikimate dehydrogenase: aroE (HU763_000170), aroE (HU763_014180).
Step 5: Shikimate => Shikimate 3-phosphate. ATP + Shikimate <=> ADP + Shikimate 3-phosphate (R02412, EC 2.7.1.71). Catalysed by shikimate kinase: aroK (HU763_022920).
Step 6: Shikimate 3-phosphate => 5-O-(1-Carboxyvinyl)-3-phosphoshikimate. Phosphoenolpyruvate + Shikimate 3-phosphate <=> Orthophosphate + 5-O-(1-Carboxyvinyl)-3-phosphoshikimate (R03460, EC 2.5.1.19). Catalysed by cyclohexadieny/prephenate dehydrogenase / 3-phosphoshikimate 1-carboxyvinyltransferase: HU763_007085.
Step 7: 5-O-(1-Carboxyvinyl)-3-phosphoshikimate => Chorismate. 5-O-(1-Carboxyvinyl)-3-phosphoshikimate <=> Chorismate + Orthophosphate (R01714, EC 4.2.3.5). Catalysed by chorismate synthase: aroC (HU763_007320).

## Tryptophan biosynthesis, chorismate => tryptophan (module M00023, complete in this genome)
Step 1: Chorismate => Anthranilate. Chorismate + Ammonia <=> Anthranilate + Pyruvate + H2O (R00985, EC 4.1.3.27). Catalysed by anthranilate synthase component I: trpE (HU763_002025), HU763_022840; anthranilate synthase component II: HU763_002035. Alternatively: Chorismate + L-Glutamine <=> Anthranilate + Pyruvate + L-Glutamate (R00986, EC 4.1.3.27). Catalysed by anthranilate synthase component I: trpE, HU763_022840; anthranilate synthase component II: HU763_002035.
Step 2: Anthranilate => N-(5-Phospho-D-ribosyl)anthranilate. N-(5-Phospho-D-ribosyl)anthranilate + Diphosphate <=> Anthranilate + 5-Phospho-alpha-D-ribose 1-diphosphate (R01073, EC 2.4.2.18). Catalysed by anthranilate phosphoribosyltransferase: trpD (HU763_002040).
Step 3: N-(5-Phospho-D-ribosyl)anthranilate <=> 1-(2-Carboxyphenylamino)-1-deoxy-D-ribulose 5-phosphate (R03509, EC 5.3.1.24). Catalysed by phosphoribosylanthranilate isomerase: HU763_007905.
Step 4: 1-(2-Carboxyphenylamino)-1-deoxy-D-ribulose 5-phosphate => Indoleglycerol phosphate. 1-(2-Carboxyphenylamino)-1-deoxy-D-ribulose 5-phosphate <=> Indoleglycerol phosphate + CO2 + H2O (R03508, EC 4.1.1.48). Catalysed by indole-3-glycerol phosphate synthase: trpC (HU763_002045).
Step 5: Indoleglycerol phosphate => L-Tryptophan. L-Serine + Indoleglycerol phosphate <=> L-Tryptophan + D-Glyceraldehyde 3-phosphate + H2O (R02722, EC 4.2.1.20). Catalysed by tryptophan synthase alpha chain: trpA (HU763_000205); tryptophan synthase beta chain: trpB (HU763_000210).

## Ornithine biosynthesis, glutamate => ornithine (module M00028, complete in this genome)
Step 1: L-Glutamate => N-Acetyl-L-glutamate. Acetyl-CoA + L-Glutamate <=> CoA + N-Acetyl-L-glutamate (R00259, EC 2.3.1.1). Catalysed by glutamate N-acetyltransferase / amino-acid N-acetyltransferase: argJ (HU763_020025); amino-acid N-acetyltransferase: argA (HU763_023485).
Step 2: N-Acetyl-L-glutamate => N-Acetyl-L-glutamate 5-phosphate. ATP + N-Acetyl-L-glutamate <=> ADP + N-Acetyl-L-glutamate 5-phosphate (R02649, EC 2.7.2.8). Catalysed by acetylglutamate kinase: argB (HU763_024025).
Step 3: N-Acetyl-L-glutamate 5-phosphate => N-Acetyl-L-glutamate 5-semialdehyde. N-Acetyl-L-glutamate 5-semialdehyde + Orthophosphate + NADP+ <=> N-Acetyl-L-glutamate 5-phosphate + NADPH + H+ (R03443, EC 1.2.1.38). Catalysed by N-acetyl-gamma-glutamyl-phosphate reductase: argC (HU763_002095), argC (HU763_010800).
Step 4: N-Acetyl-L-glutamate 5-semialdehyde => N-Acetylornithine. N-Acetylornithine + 2-Oxoglutarate <=> N-Acetyl-L-glutamate 5-semialdehyde + L-Glutamate (R02283, EC 2.6.1.11). Catalysed by acetylornithine/N-succinyldiaminopimelate aminotransferase: HU763_001730.
Step 5: N-Acetylornithine => L-Ornithine. N-Acetylornithine + H2O <=> Acetate + L-Ornithine (R00669, EC 3.5.1.16). Catalysed by acetylornithine deacetylase: argE (HU763_013395), argE (HU763_023490). Alternatively: N-Acetylornithine + L-Glutamate <=> L-Ornithine + N-Acetyl-L-glutamate (R02282, EC 2.3.1.35). Catalysed by glutamate N-acetyltransferase / amino-acid N-acetyltransferase: argJ.

## Glycolysis, core module involving three-carbon compounds (module M00002, complete in this genome)
Step 1: Glycerone phosphate <=> D-Glyceraldehyde 3-phosphate. D-Glyceraldehyde 3-phosphate <=> Glycerone phosphate (R01015, EC 5.3.1.1). Catalysed by triosephosphate isomerase (TIM): tpiA (HU763_021090).
Step 2: D-Glyceraldehyde 3-phosphate <=> 3-Phospho-D-glyceroyl phosphate. D-Glyceraldehyde 3-phosphate + Orthophosphate + NAD+ <=> 3-Phospho-D-glyceroyl phosphate + NADH + H+ (R01061, EC 1.2.1.12). Catalysed by glyceraldehyde 3-phosphate dehydrogenase (phosphorylating): gap (HU763_005075), HU763_008735.
Step 3: 3-Phospho-D-glyceroyl phosphate <=> 3-Phospho-D-glycerate. ATP + 3-Phospho-D-glycerate <=> ADP + 3-Phospho-D-glyceroyl phosphate (R01512, EC 2.7.2.3). Catalysed by phosphoglycerate kinase: HU763_022240.
Step 4: 3-Phospho-D-glycerate <=> 2-Phospho-D-glycerate. 2-Phospho-D-glycerate <=> 3-Phospho-D-glycerate (R01518, EC 5.4.2.12). Catalysed by 2,3-bisphosphoglycerate-independent phosphoglycerate mutase: gpmI (HU763_022725).
Step 5: 2-Phospho-D-glycerate <=> Phosphoenolpyruvate. 2-Phospho-D-glycerate <=> Phosphoenolpyruvate + H2O (R00658, EC 4.2.1.11). Catalysed by enolase 1/2/3: eno (HU763_005930).
Step 6: Phosphoenolpyruvate => Pyruvate. ATP + Pyruvate <=> ADP + Phosphoenolpyruvate (R00200, EC 2.7.1.40). Catalysed by pyruvate kinase: pyk (HU763_016720), pyk (HU763_019770).

## Threonine biosynthesis, aspartate => homoserine => threonine (module M00018, complete in this genome)
Step 1: L-Aspartate => 4-Phospho-L-aspartate. Reaction R00480 (HU763_017320), as in step 1 of module M00016.
Step 2: 4-Phospho-L-aspartate => L-Aspartate 4-semialdehyde. Reaction R02291 (asd), as in step 2 of module M00016.
Step 3: L-Aspartate 4-semialdehyde => L-Homoserine. L-Homoserine + NAD+ <=> L-Aspartate 4-semialdehyde + NADH + H+ (R01773, EC 1.1.1.3). Catalysed by homoserine dehydrogenase: HU763_003510, HU763_005500. Alternatively: L-Homoserine + NADP+ <=> L-Aspartate 4-semialdehyde + NADPH + H+ (R01775, EC 1.1.1.3). Catalysed by homoserine dehydrogenase: HU763_003510, HU763_005500.
Step 4: L-Homoserine => O-Phospho-L-homoserine. ATP + L-Homoserine <=> ADP + O-Phospho-L-homoserine (R01771, EC 2.7.1.39). Catalysed by homoserine kinase type II: HU763_000410.
Step 5: O-Phospho-L-homoserine => L-Threonine. O-Phospho-L-homoserine + H2O <=> L-Threonine + Orthophosphate (R01466, EC 4.2.3.1). Catalysed by threonine synthase: HU763_003500, thrC (HU763_005505).

## Pentose phosphate pathway, non-oxidative phase, fructose-6P => ribose-5P (module M00007, complete in this genome)
Step 1: D-Fructose 6-phosphate + D-Glyceraldehyde 3-phosphate <=> D-Erythrose 4-phosphate + D-Xylulose 5-phosphate (R01067, EC 2.2.1.1). Catalysed by transketolase: HU763_015705, HU763_015710, tkt (HU763_022250).
Step 2: D-Erythrose 4-phosphate + D-Fructose 6-phosphate <=> Sedoheptulose 7-phosphate + D-Glyceraldehyde 3-phosphate. Sedoheptulose 7-phosphate + D-Glyceraldehyde 3-phosphate <=> D-Erythrose 4-phosphate + D-Fructose 6-phosphate (R08575, EC 2.2.1.2). Catalysed by transaldolase: tal (HU763_008825).
Step 3: Sedoheptulose 7-phosphate + D-Glyceraldehyde 3-phosphate <=> D-Ribose 5-phosphate + D-Xylulose 5-phosphate (R01641, EC 2.2.1.1). Catalysed by transketolase: HU763_015705, HU763_015710, tkt.
Step 4: D-Xylulose 5-phosphate <=> D-Ribulose 5-phosphate. D-Ribulose 5-phosphate <=> D-Xylulose 5-phosphate (R01529, EC 5.1.3.1). Catalysed by ribulose-phosphate 3-epimerase: rpe (HU763_002015).
Step 5: D-Ribulose 5-phosphate <=> D-Ribose 5-phosphate. D-Ribose 5-phosphate <=> D-Ribulose 5-phosphate (R01056, EC 5.3.1.6). Catalysed by ribose 5-phosphate isomerase A: rpiA (HU763_023295).

## Serine biosynthesis, glycerate-3P => serine (module M00020, complete in this genome)
Step 1: 3-Phospho-D-glycerate <=> 3-Phosphonooxypyruvate. 3-Phospho-D-glycerate + NAD+ <=> 3-Phosphonooxypyruvate + NADH + H+ (R01513, EC 1.1.1.95). Catalysed by D-3-phosphoglycerate dehydrogenase / 2-oxoglutarate reductase: serA (HU763_023320).
Step 2: 3-Phosphonooxypyruvate <=> O-Phospho-L-serine. O-Phospho-L-serine + 2-Oxoglutarate <=> 3-Phosphonooxypyruvate + L-Glutamate (R04173, EC 2.6.1.52). Catalysed by phosphoserine aminotransferase: serC (HU763_007075).
Step 3: O-Phospho-L-serine => L-Serine. O-Phospho-L-serine + H2O <=> L-Serine + Orthophosphate (R00582, EC 3.1.3.3). Catalysed by phosphoserine phosphatase: serB (HU763_021995).

## Phenylalanine biosynthesis, chorismate => phenylpyruvate => phenylalanine (module M00024, complete in this genome)
Step 1: Chorismate <=> Prephenate (R01715, EC 5.4.99.5). Catalysed by chorismate mutase: aroQ (HU763_022685); chorismate mutase / prephenate dehydratase: pheA (HU763_007080).
Step 2: Prephenate => Phenylpyruvate. Prephenate <=> Phenylpyruvate + H2O + CO2 (R01373, EC 4.2.1.51). Catalysed by chorismate mutase / prephenate dehydratase: pheA.
Step 3: Phenylpyruvate => L-Phenylalanine. L-Phenylalanine + 2-Oxoglutarate <=> Phenylpyruvate + L-Glutamate (R00694, EC 2.6.1.1, 2.6.1.57, 2.6.1.9). Catalysed by aspartate aminotransferase: HU763_013980; histidinol-phosphate aminotransferase: hisC; aromatic-amino-acid transaminase: HU763_007775, HU763_013465.

## Tyrosine biosynthesis, chorismate => arogenate => tyrosine (module M00040, complete in this genome)
Step 1: Chorismate => Prephenate. Reaction R01715 (aroQ, pheA), as in step 1 of module M00024.
Step 2: Prephenate => L-Arogenate. Oxaloacetate + L-Arogenate <=> L-Aspartate + Prephenate (R01731, EC 2.6.1.57). Catalysed by aromatic-amino-acid transaminase: HU763_007775, HU763_013465.
Step 3: L-Arogenate => L-Tyrosine. L-Arogenate + NAD+ <=> L-Tyrosine + CO2 + NADH + H+ (R00732, EC 1.3.1.43). Catalysed by cyclohexadieny/prephenate dehydrogenase / 3-phosphoshikimate 1-carboxyvinyltransferase: HU763_007085.

## Citrate cycle, first carbon oxidation, oxaloacetate => 2-oxoglutarate (module M00010, complete in this genome)
Step 1: Oxaloacetate + Acetyl-CoA => Citrate. Citrate + CoA <=> Acetyl-CoA + H2O + Oxaloacetate (R00351, EC 2.3.3.1, 2.3.3.5). Catalysed by citrate synthase: gltA (HU763_016290); 2-methylcitrate synthase: prpC (HU763_009580).
Step 2: Citrate => Isocitrate. Citrate <=> cis-Aconitate + H2O (R01325, EC 4.2.1.3). Catalysed by aconitate hydratase: acnA (HU763_008555); aconitate hydratase 2 / 2-methylisocitrate dehydratase: acnB (HU763_009600). Then: Isocitrate <=> cis-Aconitate + H2O (R01900, EC 4.2.1.3). Catalysed by aconitate hydratase: acnA; aconitate hydratase 2 / 2-methylisocitrate dehydratase: acnB. Alternatively: Citrate <=> Isocitrate (R01324, EC 4.2.1.3). Catalysed by aconitate hydratase: acnA; aconitate hydratase 2 / 2-methylisocitrate dehydratase: acnB.
Step 3: Isocitrate => 2-Oxoglutarate. Isocitrate + NADP+ <=> Oxalosuccinate + NADPH + H+ (R01899, EC 1.1.1.42). Catalysed by isocitrate dehydrogenase: icd (HU763_015410), HU763_015415. Then: Oxalosuccinate <=> 2-Oxoglutarate + CO2 (R00268, EC 1.1.1.42). Catalysed by isocitrate dehydrogenase: icd, HU763_015415. Alternatively: Isocitrate + NADP+ <=> 2-Oxoglutarate + CO2 + NADPH + H+ (R00267, EC 1.1.1.42). Catalysed by isocitrate dehydrogenase: icd, HU763_015415.

## Proline biosynthesis, glutamate => proline (module M00015, complete in this genome)
Step 1: L-Glutamate => L-Glutamyl 5-phosphate. ATP + L-Glutamate <=> ADP + L-Glutamyl 5-phosphate (R00239, EC 2.7.2.11). Catalysed by glutamate 5-kinase: proB (HU763_003630).
Step 2: L-Glutamyl 5-phosphate => L-Glutamate 5-semialdehyde. L-Glutamate 5-semialdehyde + Orthophosphate + NADP+ <=> L-Glutamyl 5-phosphate + NADPH + H+ (R03313, EC 1.2.1.41). Catalysed by glutamate-5-semialdehyde dehydrogenase: HU763_021525.
Step 3: L-Glutamate 5-semialdehyde => (S)-1-Pyrroline-5-carboxylate. L-Glutamate 5-semialdehyde <=> (S)-1-Pyrroline-5-carboxylate + H2O (R03314). Non-enzymatic.
Step 4: (S)-1-Pyrroline-5-carboxylate => L-Proline. L-Proline + NADP+ <=> (S)-1-Pyrroline-5-carboxylate + NADPH + H+ (R01251, EC 1.5.1.2). Catalysed by pyrroline-5-carboxylate reductase: HU763_023000.

## Arginine biosynthesis, ornithine => arginine (module M00844, complete in this genome)
Step 1: Carbamoyl phosphate + L-Ornithine => L-Citrulline. Carbamoyl phosphate + L-Ornithine <=> Orthophosphate + L-Citrulline (R01398, EC 2.1.3.3). Catalysed by ornithine carbamoyltransferase: HU763_005030, argF (HU763_019110).
Step 2: L-Citrulline + L-Aspartate => N-(L-Arginino)succinate. ATP + L-Citrulline + L-Aspartate <=> AMP + Diphosphate + N-(L-Arginino)succinate (R01954, EC 6.3.4.5). Catalysed by argininosuccinate synthase: HU763_019065.
Step 3: N-(L-Arginino)succinate => L-Arginine + Fumarate. N-(L-Arginino)succinate <=> Fumarate + L-Arginine (R01086, EC 4.3.2.1). Catalysed by argininosuccinate lyase: argH (HU763_000785).

## Cysteine biosynthesis, serine => cysteine (module M00021, complete in this genome)
Step 1: L-Serine => O-Acetyl-L-serine. L-Serine + Acetyl-CoA <=> O-Acetyl-L-serine + CoA (R00586, EC 2.3.1.30). Catalysed by serine O-acetyltransferase: HU763_001040, cysE (HU763_004440), HU763_012150.
Step 2: O-Acetyl-L-serine + Hydrogen sulfide => L-Cysteine. O-Acetyl-L-serine + Hydrogen sulfide <=> L-Cysteine + Acetate (R00897, EC 2.5.1.47). Catalysed by cysteine synthase: cysK (HU763_017860).

## Methionine biosynthesis, aspartate => homoserine => methionine (module M00017, partly present)
Step 1: L-Aspartate => 4-Phospho-L-aspartate. Reaction R00480 (HU763_017320), as in step 1 of module M00016.
Step 2: 4-Phospho-L-aspartate => L-Aspartate 4-semialdehyde. Reaction R02291 (asd), as in step 2 of module M00016.
Step 3: L-Aspartate 4-semialdehyde => L-Homoserine. Reaction R01773 (HU763_003510, HU763_005500), as in step 3 of module M00018. Alternatively: Reaction R01775 (HU763_003510, HU763_005500), as in step 3 of module M00018.
Step 4: L-Homoserine => O-Succinyl-L-homoserine. Succinyl-CoA + L-Homoserine <=> CoA + O-Succinyl-L-homoserine (R01777, EC 2.3.1.46). Catalysed by homoserine O-acetyltransferase/O-succinyltransferase: HU763_023010.
Step 5: O-Succinyl-L-homoserine => L-Cystathionine. O-Succinyl-L-homoserine + L-Cysteine <=> L-Cystathionine + Succinate (R03260, EC 2.5.1.48). Catalysed by cystathionine gamma-synthase: HU763_003485.
Step 6: From the product of step 3: L-Homoserine => O-Phospho-L-homoserine. Reaction R01771 (HU763_000410), as in step 4 of module M00018.
Step 7: O-Phospho-L-homoserine => L-Cystathionine. Reaction R13363. No gene is listed for this step.
Step 8: L-Cystathionine => L-Homocysteine. Reaction R01286. No gene is listed for this step.
Step 9: L-Homocysteine => L-Methionine. 5-Methyltetrahydrofolate + L-Homocysteine <=> Tetrahydrofolate + L-Methionine (R00946, EC 2.1.1.13). Catalysed by 5-methyltetrahydrofolate--homocysteine methyltransferase: metH (HU763_009810). Alternatively: 5-Methyltetrahydropteroyltri-L-glutamate + L-Homocysteine <=> Tetrahydropteroyltri-L-glutamate + L-Methionine (R04405, EC 2.1.1.14). Catalysed by 5-methyltetrahydropteroyltriglutamate--homocysteine methyltransferase: metE (HU763_020630).

## Tyrosine biosynthesis, chorismate => HPP => tyrosine (module M00025, partly present)
Step 1: Chorismate => Prephenate. Reaction R01715 (aroQ, pheA), as in step 1 of module M00024.
Step 2: Prephenate => 3-(4-Hydroxyphenyl)pyruvate. Prephenate + NAD+ <=> 3-(4-Hydroxyphenyl)pyruvate + CO2 + NADH + H+ (R01728, EC 1.3.1.12). Catalysed by cyclohexadieny/prephenate dehydrogenase / 3-phosphoshikimate 1-carboxyvinyltransferase: HU763_007085.
Step 3: 3-(4-Hydroxyphenyl)pyruvate => L-Tyrosine. L-Tyrosine + 2-Oxoglutarate <=> 3-(4-Hydroxyphenyl)pyruvate + L-Glutamate (R00734, EC 2.6.1.1, 2.6.1.57, 2.6.1.9). Catalysed by aspartate aminotransferase: HU763_013980; histidinol-phosphate aminotransferase: hisC; aromatic-amino-acid transaminase: HU763_007775, HU763_013465.

## Isoleucine biosynthesis, pyruvate => 2-oxobutanoate (module M00535, partly present)
Step 1: Pyruvate => (R)-2-Methylmalate. Reaction R07399. No gene is listed for this step.
Step 2: (R)-2-Methylmalate => 2-Methylmaleate. (R)-2-Methylmalate <=> 2-Methylmaleate + H2O (R03896, EC 4.2.1.35). Catalysed by 3-isopropylmalate/(R)-2-methylmalate dehydratase large subunit: leuC (HU763_007865); 3-isopropylmalate/(R)-2-methylmalate dehydratase small subunit: leuD (HU763_007870).
Step 3: 2-Methylmaleate => D-erythro-3-Methylmalate. 2-Methylmaleate + H2O <=> D-erythro-3-Methylmalate (R03898, EC 4.2.1.35). Catalysed by 3-isopropylmalate/(R)-2-methylmalate dehydratase large subunit: leuC; 3-isopropylmalate/(R)-2-methylmalate dehydratase small subunit: leuD.
Step 4: D-erythro-3-Methylmalate => 2-Oxobutanoate. 2-Oxobutanoate + CO2 + NADH + H+ <=> D-erythro-3-Methylmalate + NAD+ (R00994, EC 1.1.1.85). Catalysed by 3-isopropylmalate dehydrogenase: leuB (HU763_007880).

## Further reactions
* N-Acetyl-L-citrulline => L-Citrulline. N-Acetyl-L-citrulline + H2O <=> Acetate + L-Citrulline (R09107, EC 3.5.1.16). Catalysed by acetylornithine deacetylase: argE.
* L-Threonine => 2-Oxobutanoate. L-Threonine <=> 2-Oxobutanoate + Ammonia (R00996, EC 4.3.1.19). Catalysed by threonine dehydratase: eutB (HU763_003770), HU763_012375, ilvA (HU763_012960), ilvA (HU763_023290); L-serine/L-threonine ammonia-lyase: HU763_011715.
* L-Methionine => S-Adenosyl-L-methionine. Orthophosphate + Diphosphate + S-Adenosyl-L-methionine <=> ATP + L-Methionine + H2O (R00177, EC 2.5.1.6). Catalysed by S-adenosylmethionine synthetase: metK (HU763_022260).
* S-Adenosyl-L-homocysteine => S-Ribosyl-L-homocysteine. S-Adenosyl-L-homocysteine + H2O <=> S-Ribosyl-L-homocysteine + Adenine (R00194, EC 3.2.2.9). Catalysed by adenosylhomocysteine nucleosidase: HU763_012450.
* L-Cystathionine => L-Cysteine. L-Cystathionine + H2O <=> L-Cysteine + Ammonia + 2-Oxobutanoate (R01001, EC 4.4.1.1). Catalysed by cystathionine gamma-lyase: HU763_017990.
* D-Fructose 1,6-bisphosphate <=> D-Glyceraldehyde 3-phosphate. D-Fructose 1,6-bisphosphate <=> Glycerone phosphate + D-Glyceraldehyde 3-phosphate (R01068, EC 4.1.2.13). Catalysed by fructose-bisphosphate aldolase, class II: fba (HU763_022225).
* L-Arogenate => L-Phenylalanine. L-Arogenate <=> L-Phenylalanine + H2O + CO2 (R00691, EC 4.2.1.51). Catalysed by chorismate mutase / prephenate dehydratase: pheA.
* D-Ribose 5-phosphate => 5-Phospho-alpha-D-ribose 1-diphosphate. ATP + D-Ribose 5-phosphate <=> AMP + 5-Phospho-alpha-D-ribose 1-diphosphate (R01049, EC 2.7.6.1). Catalysed by ribose-phosphate pyrophosphokinase: HU763_003880, prs (HU763_011165).
* L-Aspartate 4-semialdehyde => L-2,4-Diaminobutanoate. L-Glutamate + L-Aspartate 4-semialdehyde <=> 2-Oxoglutarate + L-2,4-Diaminobutanoate (R06977, EC 2.6.1.76). Catalysed by diaminobutyrate-2-oxoglutarate transaminase: HU763_016400.
* Pyruvate => Oxaloacetate. ATP + Pyruvate + HCO3- <=> ADP + Orthophosphate + Oxaloacetate (R00344, EC 6.4.1.1). Catalysed by pyruvate carboxylase subunit A: HU763_024320; pyruvate carboxylase subunit B: oadA (HU763_024315).
* 3-Methyl-2-oxobutanoic acid => alpha-Isopropylmalate. alpha-Isopropylmalate + CoA <=> Acetyl-CoA + 3-Methyl-2-oxobutanoic acid + H2O (R01213, EC 2.3.3.13). Catalysed by 2-isopropylmalate synthase: leuA (HU763_003460), leuA (HU763_005155).
* alpha-Isopropylmalate => (2R,3S)-3-Isopropylmalate. (2R,3S)-3-Isopropylmalate <=> alpha-Isopropylmalate (R10170, EC 4.2.1.33). Catalysed by 3-isopropylmalate/(R)-2-methylmalate dehydratase large subunit: leuC; 3-isopropylmalate/(R)-2-methylmalate dehydratase small subunit: leuD.
* (2R,3S)-3-Isopropylmalate => 4-Methyl-2-oxopentanoate. (2R,3S)-3-Isopropylmalate + NAD+ <=> 4-Methyl-2-oxopentanoate + CO2 + NADH + H+ (R10052, EC 1.1.1.85). Catalysed by 3-isopropylmalate dehydrogenase: leuB.
* L-Aspartate <=> Oxaloacetate. L-Aspartate + 2-Oxoglutarate <=> Oxaloacetate + L-Glutamate (R00355, EC 2.6.1.1). Catalysed by aspartate aminotransferase: HU763_013980.
* L-Aspartate => L-Asparagine. ATP + L-Aspartate + L-Glutamine + H2O <=> AMP + Diphosphate + L-Asparagine + L-Glutamate (R00578, EC 6.3.5.4). Catalysed by asparagine synthase (glutamine-hydrolysing): HU763_006685, asnB (HU763_007155).
* L-Glutamate => L-Glutamine. ATP + L-Glutamate + Ammonia <=> ADP + Orthophosphate + L-Glutamine (R00253, EC 6.3.1.2). Catalysed by glutamine synthetase: HU763_008920, HU763_012210, HU763_017235, HU763_017685, glnA (HU763_022675), HU763_023475, HU763_023480, HU763_024085.
* L-Glutamine => L-Glutamate. 2 L-Glutamate + NADP+ <=> L-Glutamine + 2-Oxoglutarate + NADPH + H+ (R00114, EC 1.4.1.13). Catalysed by glutamate synthase (NADPH) large chain: gltB (HU763_022905); glutamate synthase (NADPH) small chain: HU763_022900.
* L-Threonine <=> Glycine. L-Threonine <=> Glycine + Acetaldehyde (R00751, EC 4.1.2.48). Catalysed by threonine aldolase: HU763_001485.
* Glycine <=> L-Serine. 5,10-Methylenetetrahydrofolate + Glycine + H2O <=> Tetrahydrofolate + L-Serine (R00945, EC 2.1.2.1). Catalysed by glycine hydroxymethyltransferase: HU763_001490, HU763_003530, HU763_022810.
* L-Serine => Pyruvate. L-Serine <=> Pyruvate + Ammonia (R00220, EC 4.3.1.17, 4.3.1.19). Catalysed by L-serine dehydratase: HU763_001380, HU763_004975, HU763_012190; threonine dehydratase: eutB, HU763_012375, ilvA; L-serine/L-threonine ammonia-lyase: HU763_011715.
* 2-Oxoglutarate <=> L-Glutamate. L-Alanine + 2-Oxoglutarate <=> Pyruvate + L-Glutamate (R00258, EC 2.6.1.2). Catalysed by alanine-synthesizing transaminase: HU763_007510.
* (S)-1-Pyrroline-5-carboxylate => L-Proline. L-Proline + NAD+ <=> (S)-1-Pyrroline-5-carboxylate + NADH + H+ (R01248, EC 1.5.1.2). Catalysed by pyrroline-5-carboxylate reductase: HU763_023000.
* O-Phospho-L-serine => L-Cysteine. O-Phospho-L-serine + Hydrogen sulfide <=> L-Cysteine + Orthophosphate (R07274, EC 2.5.1.47). Catalysed by cysteine synthase: cysK.
* L-Phenylalanine => L-Tyrosine. Tetrahydrobiopterin + L-Phenylalanine + Oxygen <=> Dihydrobiopterin + L-Tyrosine + H2O (R01795, EC 1.14.16.1). Catalysed by phenylalanine-4-hydroxylase: phhA (HU763_017405).
* O-Acetyl-L-serine => S-Sulfo-L-cysteine. O-Acetyl-L-serine + Thiosulfate <=> S-Sulfo-L-cysteine + Acetate (R03132, EC 2.5.1.144). Catalysed by S-sulfo-L-cysteine synthase (O-acetyl-L-serine-dependent): cysM (HU763_006215).
* L-Histidinol => L-Histidine. L-Histidinol + 2 NAD+ + H2O <=> L-Histidine + 2 NADH + 2 H+ (R01158, EC 1.1.1.23). Catalysed by histidinol dehydrogenase: hisD.
* L-Leucine <=> 4-Methyl-2-oxopentanoate. L-Leucine + 2-Oxoglutarate <=> 4-Methyl-2-oxopentanoate + L-Glutamate (R01090, EC 2.6.1.42). Catalysed by branched-chain amino acid aminotransferase: HU763_013130.

## Modules complete in this genome
* Valine/isoleucine biosynthesis, pyruvate => valine / 2-oxobutanoate => isoleucine (M00019)
* Serine biosynthesis, glycerate-3P => serine (M00020)
* Cysteine biosynthesis, serine => cysteine (M00021)
* Shikimate pathway, phosphoenolpyruvate + erythrose-4P => chorismate (M00022)
* Tryptophan biosynthesis, chorismate => tryptophan (M00023)
* Phenylalanine biosynthesis, chorismate => phenylpyruvate => phenylalanine (M00024)
* Histidine biosynthesis, PRPP => histidine (M00026)
* Ornithine biosynthesis, glutamate => ornithine (M00028)
* Tyrosine biosynthesis, chorismate => arogenate => tyrosine (M00040)
* Citrate cycle, first carbon oxidation, oxaloacetate => 2-oxoglutarate (M00010)
* Glycolysis, core module involving three-carbon compounds (M00002)
* PRPP biosynthesis, ribose-5P => PRPP (M00005)
* Pentose phosphate pathway, non-oxidative phase, fructose-6P => ribose-5P (M00007)
* Proline biosynthesis, glutamate => proline (M00015)
* Lysine biosynthesis, succinyl-DAP pathway, aspartate => lysine (M00016)
* Threonine biosynthesis, aspartate => homoserine => threonine (M00018)
* Isoleucine biosynthesis, threonine => 2-oxobutanoate => isoleucine (M00570)
* Leucine biosynthesis, 2-oxoisovalerate => 2-oxoisocaproate (M00432)
* Arginine biosynthesis, ornithine => arginine (M00844)
